Cardiolipin Biosynthesis CL(a-13:0/i-12:0/i-14:0/i-24:0)[rac] (SMP0375642)

Organism: Homo sapiens
Category: Metabolite Pathway / Metabolic

Description
Cardiolipin (CL) is an important component of the inner mitochondrial membrane where it constitutes about 20% of the total lipid composition. It is essential for the optimal function of numerous enzymes that are involved in mitochondrial energy metabolism (Wikipedia). Cardiolipin biosynthesis occurs mainly in the mitochondria, but there also exists an alternative synthesis route for CDP-diacylglycerol that takes place in the endoplasmic reticulum. This second route may supplement this pathway. All membrane-localized enzymes are coloured dark green in the image. First, dihydroxyacetone phosphate (or glycerone phosphate) from glycolysis is used by the cytosolic enzyme glycerol-3-phosphate dehydrogenase [NAD(+)] to synthesize sn-glycerol 3-phosphate. Second, the mitochondrial outer membrane enzyme glycerol-3-phosphate acyltransferase esterifies an acyl-group to the sn-1 position of sn-glycerol 3-phosphate to form 1-acyl-sn-glycerol 3-phosphate (lysophosphatidic acid or LPA). Third, the enzyme 1-acyl-sn-glycerol-3-phosphate acyltransferase converts LPA into phosphatidic acid (PA or 1,2-diacyl-sn-glycerol 3-phosphate) by esterifying an acyl-group to the sn-2 position of the glycerol backbone. PA is then transferred to the inner mitochondrial membrane to continue cardiolipin synthesis. Fourth, magnesium-dependent phosphatidate cytidylyltransferase catalyzes the conversion of PA into CDP-diacylglycerol. Fifth, CDP-diacylglycerol--glycerol-3-phosphate 3-phosphatidyltransferase synthesizes phosphatidylglycerophosphate (PGP). Sixth, phosphatidylglycerophosphatase and protein-tyrosine phosphatase dephosphorylates PGP to form phosphatidylglycerol (PG). Last, cardiolipin synthase catalyzes the synthesis of cardiolipin by transferring a phosphatidyl group from a second CDP-diacylglycerol to PG. It requires a divalent metal cation cofactor.

Proteins
Glycerol-3-phosphate dehydrogenase [NAD(+)], cytoplasmic (GPD1, P21695); 1-Acyl-sn-glycerol-3-phosphate acyltransferase epsilon (AGPAT5, Q9NUQ2); Phosphatidate cytidylyltransferase 2 (CDS2, O95674); CDP-diacylglycerol--glycerol-3-phosphate 3-phosphatidyltransferase, mitochondrial (PGS1, Q32NB8); Phosphatidylglycerophosphatase and protein-tyrosine phosphatase 1 (PTPMT1, Q8WUK0); Cardiolipin synthase (CRLS1, Q9UJA2); Glycerol-3-phosphate acyltransferase

Genes in the diagram
GPAM

Metabolites
Anteisotridecanoyl-CoA; CDP-DG(a-13:0/i-12:0); CDP-DG(i-14:0/i-24:0); Coenzyme A; Cytidine monophosphate; Cytidine triphosphate; Dihydroxyacetone phosphate; Glycerol 3-phosphate; Hydrogen Ion; Isododecanoyl-CoA; LysoPA(a-13:0/0:0); NAD; NADH; PA(a-13:0/i-12:0); PG(16:0/16:0); PGP(a-13:0/i-12:0); Phosphate; Pyrophosphate; Water

Reactions among these elements
1. Dihydroxyacetone phosphate + NADH => Glycerol 3-phosphate + NAD; catalyst: Glycerol-3-phosphate dehydrogenase [NAD(+)], cytoplasmic (GPD1)
2. Anteisotridecanoyl-CoA + Glycerol 3-phosphate => Coenzyme A + LysoPA(a-13:0/0:0); catalyst: Glycerol-3-phosphate acyltransferase (GPAM)
3. LysoPA(a-13:0/0:0) + Isododecanoyl-CoA => PA(a-13:0/i-12:0) + Coenzyme A; catalyst: 1-Acyl-sn-glycerol-3-phosphate acyltransferase epsilon (AGPAT5)
4. Cytidine triphosphate + PA(a-13:0/i-12:0) => Pyrophosphate + CDP-DG(a-13:0/i-12:0); catalyst: Phosphatidate cytidylyltransferase 2 (CDS2)
5. CDP-DG(a-13:0/i-12:0) + Glycerol 3-phosphate => PGP(a-13:0/i-12:0) + Cytidine monophosphate; catalyst: CDP-diacylglycerol--glycerol-3-phosphate 3-phosphatidyltransferase, mitochondrial (PGS1)

References
PMID 16678169, PMID 21173190, PMID 22409430, PMID 18238778, PMID 16460752, PMID 24549054, PMID 7772607, PMID 14702039, PMID 17974005